Nucleotide metabolism - Pandoraea sp. NE5
KEGG pathway pann01232
Organism: Pandoraea sp. NE5 (Prokaryotes > Bacteria > Betaproteobacteria > Pandoraea)
Projected from a reference pathway through KEGG orthologs, so not all of it need apply to this organism.
Class: Pathway map

Deoxyribonucleotide biosynthesis, ADP/GDP/CDP/UDP => dATP/dGTP/dCTP/dUTP (module M00053, complete in this genome)
(1) ADP => dADP. dADP + Thioredoxin disulfide + H2O <=> Thioredoxin + ADP (R02017, EC 1.17.4.1). Catalysed by ribonucleoside-diphosphate reductase alpha chain: nrdA (PanNE5_20110), PanNE5_36760; ribonucleoside-diphosphate reductase beta chain: nrdB (PanNE5_20130).
(2) dADP <=> dATP. ATP + dADP <=> ADP + dATP (R01137, EC 2.7.4.6). Catalysed by nucleoside-diphosphate kinase: ndk (PanNE5_41100).
(3) New starting compound: GDP => dGDP. dGDP + Thioredoxin disulfide + H2O <=> GDP + Thioredoxin (R02019, EC 1.17.4.1). Catalysed by ribonucleoside-diphosphate reductase alpha chain: nrdA, PanNE5_36760; ribonucleoside-diphosphate reductase beta chain: nrdB.
(4) dGDP <=> dGTP. ATP + dGDP <=> ADP + dGTP (R01857, EC 2.7.4.6). Catalysed by nucleoside-diphosphate kinase: ndk.
(5) New starting compound: CDP => dCDP. dCDP + Thioredoxin disulfide + H2O <=> Thioredoxin + CDP (R02024, EC 1.17.4.1). Catalysed by ribonucleoside-diphosphate reductase alpha chain: nrdA, PanNE5_36760; ribonucleoside-diphosphate reductase beta chain: nrdB.
(6) dCDP <=> dCTP. ATP + dCDP <=> ADP + dCTP (R02326, EC 2.7.4.6). Catalysed by nucleoside-diphosphate kinase: ndk.
(7) New starting compound: UDP <=> dUDP. dUDP + Thioredoxin disulfide + H2O <=> Thioredoxin + UDP (R02018, EC 1.17.4.1). Catalysed by ribonucleoside-diphosphate reductase alpha chain: nrdA, PanNE5_36760; ribonucleoside-diphosphate reductase beta chain: nrdB.
(8) dUDP <=> dUTP. ATP + dUDP <=> ADP + dUTP (R02331, EC 2.7.4.6). Catalysed by nucleoside-diphosphate kinase: ndk.

Pyrimidine deoxyribonucleotide biosynthesis, UDP => dTTP (module M00938, complete in this genome)
(1) UDP <=> dUDP. Reaction R02018 (nrdA, PanNE5_36760, nrdB), as in step 7 of module M00053.
(2) dUDP <=> dUTP. Reaction R02331 (ndk), as in step 8 of module M00053.
(3) dUTP => dUMP. dUTP + H2O <=> dUMP + Diphosphate (R02100, EC 3.6.1.23). Catalysed by dUTP diphosphatase: dut (PanNE5_24160).
(4) dUMP => dTMP. dUMP + 5,10-Methylenetetrahydrofolate <=> Dihydrofolate + dTMP (R02101, EC 2.1.1.45). Catalysed by thymidylate synthase: thyA (PanNE5_43350).
(5) dTMP => dTDP. ATP + dTMP <=> ADP + dTDP (R02094, EC 2.7.4.9). Catalysed by dTMP kinase: tmk (PanNE5_34880).
(6) dTDP <=> dTTP. ATP + dTDP <=> ADP + dTTP (R02093, EC 2.7.4.6). Catalysed by nucleoside-diphosphate kinase: ndk.

Guanine ribonucleotide biosynthesis, IMP => GDP,GTP (module M00050, complete in this genome)
(1) IMP => Xanthosine 5'-phosphate. IMP + NAD+ + H2O <=> Xanthosine 5'-phosphate + NADH + H+ (R01130, EC 1.1.1.205). Catalysed by IMP dehydrogenase: guaB (PanNE5_38900).
(2) Xanthosine 5'-phosphate => GMP. ATP + Xanthosine 5'-phosphate + Ammonia <=> AMP + Diphosphate + GMP (R01230, EC 6.3.5.2). Catalysed by GMP synthase (glutamine-hydrolysing): guaA (PanNE5_38880). Alternatively: ATP + Xanthosine 5'-phosphate + L-Glutamine + H2O <=> AMP + Diphosphate + GMP + L-Glutamate (R01231, EC 6.3.5.2). Catalysed by GMP synthase (glutamine-hydrolysing): guaA.
(3) GMP <=> GDP. ATP + GMP <=> ADP + GDP (R00332, EC 2.7.4.8). Catalysed by guanylate kinase: gmk (PanNE5_32130).
(4) GDP <=> GTP. ATP + GDP <=> ADP + GTP (R00330, EC 2.7.4.6). Catalysed by nucleoside-diphosphate kinase: ndk.

Pyrimidine ribonucleotide biosynthesis, UMP => UDP/UTP,CDP/CTP (module M00052, complete in this genome)
(1) UMP <=> UDP. ATP + UMP <=> ADP + UDP (R00158, EC 2.7.4.22). Catalysed by uridylate kinase: pyrH (PanNE5_39120).
(2) UDP <=> UTP. ATP + UDP <=> ADP + UTP (R00156, EC 2.7.4.6). Catalysed by nucleoside-diphosphate kinase: ndk.
(3) UTP => CTP. ATP + UTP + Ammonia <=> ADP + Orthophosphate + CTP (R00571, EC 6.3.4.2). Catalysed by CTP synthase: pyrG (PanNE5_42550). Alternatively: ATP + UTP + L-Glutamine + H2O <=> ADP + Orthophosphate + CTP + L-Glutamate (R00573, EC 6.3.4.2). Catalysed by CTP synthase: pyrG.
(4) CTP <=> CDP. ATP + CDP <=> ADP + CTP (R00570, EC 2.7.4.6). Catalysed by nucleoside-diphosphate kinase: ndk.

Adenine ribonucleotide degradation, AMP => Urate (module M00958, complete in this genome)
(1) AMP => IMP. Reaction R00181. No gene is listed for this step.
(2) IMP => Inosine. IMP + H2O <=> Inosine + Orthophosphate (R01126, EC 3.1.3.5). Catalysed by 5'-nucleotidase: PanNE5_06230; 5'/3'-nucleotidase: surE (PanNE5_41170).
(3) From the substrate of step 1: AMP => Adenosine. AMP + H2O <=> Adenosine + Orthophosphate (R00183, EC 3.1.3.5). Catalysed by 5'-nucleotidase: PanNE5_06230; 5'/3'-nucleotidase: surE.
(4) Adenosine => Inosine. Adenosine + H2O <=> Inosine + Ammonia (R01560, EC 3.5.4.4). Catalysed by purine-nucleoside/S-methyl-5'-thioadenosine phosphorylase / adenosine deaminase: PanNE5_33730.
(5) Inosine <=> Hypoxanthine. Inosine + Orthophosphate <=> Hypoxanthine + alpha-D-Ribose 1-phosphate (R01863, EC 2.4.2.1). Catalysed by purine-nucleoside/S-methyl-5'-thioadenosine phosphorylase / adenosine deaminase: PanNE5_33730; purine/pyrimidine-nucleoside phosphorylase: PanNE5_23840.
(6) Hypoxanthine => Xanthine. Hypoxanthine + NAD+ + H2O <=> Xanthine + NADH + H+ (R01768, EC 1.17.1.4). Catalysed by xanthine dehydrogenase small subunit: xdhA (PanNE5_28400); xanthine dehydrogenase large subunit: xdhB (PanNE5_28390).
(7) Xanthine => Urate. Xanthine + NAD+ + H2O <=> Urate + NADH + H+ (R02103, EC 1.17.1.4). Catalysed by xanthine dehydrogenase small subunit: xdhA; xanthine dehydrogenase large subunit: xdhB.

Adenine ribonucleotide biosynthesis, IMP => ADP,ATP (module M00049, complete in this genome)
(1) IMP => N6-(1,2-Dicarboxyethyl)-AMP. GTP + IMP + L-Aspartate <=> GDP + Orthophosphate + N6-(1,2-Dicarboxyethyl)-AMP (R01135, EC 6.3.4.4). Catalysed by adenylosuccinate synthase: purA_1 (PanNE5_06360), purA_2 (PanNE5_08940), purA_3 (PanNE5_40970).
(2) N6-(1,2-Dicarboxyethyl)-AMP => AMP. N6-(1,2-Dicarboxyethyl)-AMP <=> Fumarate + AMP (R01083, EC 4.3.2.2). Catalysed by adenylosuccinate lyase: purB (PanNE5_05270).
(3) AMP <=> ADP. ATP + AMP <=> 2 ADP (R00127, EC 2.7.4.3). Catalysed by adenylate kinase: adk (PanNE5_23910).
(4) ADP <=> ATP. ATP + NDP <=> ADP + Nucleoside triphosphate (R00331, EC 2.7.4.6). Catalysed by nucleoside-diphosphate kinase: ndk.

Guanine ribonucleotide degradation, GMP => Urate (module M00959, complete in this genome)
(1) GMP => Guanosine. GMP + H2O <=> Guanosine + Orthophosphate (R01227, EC 3.1.3.5). Catalysed by 5'-nucleotidase: PanNE5_06230; 5'/3'-nucleotidase: surE.
(2) Guanosine <=> Guanine. Guanosine + Orthophosphate <=> Guanine + alpha-D-Ribose 1-phosphate (R02147, EC 2.4.2.1). Catalysed by purine-nucleoside/S-methyl-5'-thioadenosine phosphorylase / adenosine deaminase: PanNE5_33730; purine/pyrimidine-nucleoside phosphorylase: PanNE5_23840.
(3) Guanine => Xanthine. Guanine + H2O <=> Xanthine + Ammonia (R01676, EC 3.5.4.3). Catalysed by guanine deaminase: guaD (PanNE5_28350).
(4) Xanthine => Urate. Reaction R02103 (xdhA, xdhB), as in step 7 of module M00958.

Further reactions
  AMP => Adenine. AMP + H2O <=> Adenine + D-Ribose 5-phosphate (R00182, EC 3.2.2.4). Catalysed by AMP nucleosidase: amn (PanNE5_03960).
  Adenine <=> AMP. AMP + Diphosphate <=> Adenine + 5-Phospho-alpha-D-ribose 1-diphosphate (R00190, EC 2.4.2.7). Catalysed by adenine phosphoribosyltransferase: apt (PanNE5_08350).
  Adenine => Hypoxanthine. Adenine + H2O <=> Hypoxanthine + Ammonia (R01244, EC 3.5.4.2). Catalysed by adenine deaminase: add (PanNE5_28370).
  Hypoxanthine => IMP. IMP + Diphosphate <=> Hypoxanthine + 5-Phospho-alpha-D-ribose 1-diphosphate (R01132, EC 2.4.2.8). Catalysed by hypoxanthine phosphoribosyltransferase: PanNE5_20050.
  dGTP => Deoxyguanosine. dGTP + H2O <=> Deoxyguanosine + Triphosphate (R01856, EC 3.1.5.1). Catalysed by dGTPase: PanNE5_17980.
  dGMP => Deoxyguanosine. dGMP + H2O <=> Deoxyguanosine + Orthophosphate (R01968, EC 3.1.3.5). Catalysed by 5'-nucleotidase: PanNE5_06230; 5'/3'-nucleotidase: surE.
  Guanine => GMP. GMP + Diphosphate <=> Guanine + 5-Phospho-alpha-D-ribose 1-diphosphate (R01229, EC 2.4.2.8). Catalysed by hypoxanthine phosphoribosyltransferase: PanNE5_20050.
  dGMP <=> dGDP. ATP + dGMP <=> ADP + dGDP (R02090, EC 2.7.4.8). Catalysed by guanylate kinase: gmk.
  Cytosine => Uracil. Cytosine + H2O <=> Uracil + Ammonia (R00974, EC 3.5.4.1). Catalysed by cytosine/creatinine deaminase: PanNE5_35820.
  Uracil => UMP. UMP + Diphosphate <=> Uracil + 5-Phospho-alpha-D-ribose 1-diphosphate (R00966, EC 2.4.2.9). Catalysed by uracil phosphoribosyltransferase: upp (PanNE5_25180).
  UMP => Uridine. UMP + H2O <=> Uridine + Orthophosphate (R00963, EC 3.1.3.5). Catalysed by 5'-nucleotidase: PanNE5_06230; 5'/3'-nucleotidase: surE.
  Uridine <=> Uracil. Uridine + Orthophosphate <=> Uracil + alpha-D-Ribose 1-phosphate (R01876, EC 2.4.2.2). Catalysed by purine/pyrimidine-nucleoside phosphorylase: PanNE5_23840.
  CMP => Cytidine. CMP + H2O <=> Cytidine + Orthophosphate (R00511, EC 3.1.3.5). Catalysed by 5'-nucleotidase: PanNE5_06230; 5'/3'-nucleotidase: surE.
  CMP <=> CDP. ATP + CMP <=> ADP + CDP (R00512, EC 2.7.4.25). Catalysed by CMP/dCMP kinase: cmk (PanNE5_02420).
  Cytidine <=> Cytosine. Cytidine + Orthophosphate <=> Cytosine + alpha-D-Ribose 1-phosphate (R02296, EC 2.4.2.2). Catalysed by purine/pyrimidine-nucleoside phosphorylase: PanNE5_23840.
  dUMP => dUDP. ATP + dUMP <=> ADP + dUDP (R02098, EC 2.7.4.9). Catalysed by dTMP kinase: tmk.
  dUMP => Deoxyuridine. dUMP + H2O <=> Deoxyuridine + Orthophosphate (R02102, EC 3.1.3.5). Catalysed by 5'-nucleotidase: PanNE5_06230; 5'/3'-nucleotidase: surE.
  dCMP => Deoxycytidine. dCMP + H2O <=> Deoxycytidine + Orthophosphate (R01664, EC 3.1.3.5). Catalysed by 5'-nucleotidase: PanNE5_06230; 5'/3'-nucleotidase: surE.
  dCMP <=> dCDP. ATP + dCMP <=> ADP + dCDP (R01665, EC 2.7.4.25). Catalysed by CMP/dCMP kinase: cmk.
  dCTP => dUTP. dCTP + H2O <=> dUTP + Ammonia (R02325, EC 3.5.4.13). Catalysed by dCTP deaminase: dcd (PanNE5_01940).
  dTMP => Thymidine. dTMP + H2O <=> Thymidine + Orthophosphate (R01569, EC 3.1.3.5). Catalysed by 5'-nucleotidase: PanNE5_06230; 5'/3'-nucleotidase: surE.
  Thymidine <=> Thymine. Thymidine + Orthophosphate <=> Thymine + 2-Deoxy-D-ribose 1-phosphate (R01570, EC 2.4.2.2, 2.4.2.4). Catalysed by thymidine phosphorylase: PanNE5_36510; purine/pyrimidine-nucleoside phosphorylase: PanNE5_23840.
  dTTP => dTMP. dTTP + H2O <=> dTMP + Diphosphate (R11323, EC 3.6.1.-). Catalysed by nucleoside triphosphate pyrophosphatase: PanNE5_25030.
  Adenosine <=> AMP. ATP + Adenosine <=> ADP + AMP (R00185, EC 2.7.1.20). Catalysed by adenosine kinase: PanNE5_20160.
  Adenosine <=> Adenine. Adenosine + Orthophosphate <=> Adenine + alpha-D-Ribose 1-phosphate (R01561, EC 2.4.2.1). Catalysed by purine-nucleoside/S-methyl-5'-thioadenosine phosphorylase / adenosine deaminase: PanNE5_33730; purine/pyrimidine-nucleoside phosphorylase: PanNE5_23840.
  Xanthine => Xanthosine 5'-phosphate. Xanthosine 5'-phosphate + Diphosphate <=> Xanthine + 5-Phospho-alpha-D-ribose 1-diphosphate (R02142, EC 2.4.2.8). Catalysed by hypoxanthine phosphoribosyltransferase: PanNE5_20050.
  Xanthosine 5'-phosphate => Xanthosine. Xanthosine 5'-phosphate + H2O <=> Xanthosine + Orthophosphate (R02719, EC 3.1.3.5). Catalysed by 5'-nucleotidase: PanNE5_06230; 5'/3'-nucleotidase: surE.
  Xanthosine <=> Xanthine. Xanthosine + Orthophosphate <=> Xanthine + alpha-D-Ribose 1-phosphate (R02297, EC 2.4.2.1). Catalysed by purine/pyrimidine-nucleoside phosphorylase: PanNE5_23840.
  UTP => UMP. UTP + H2O <=> UMP + Diphosphate (R00662, EC 3.6.1.-). Catalysed by nucleoside triphosphate pyrophosphatase: PanNE5_25030; UTP pyrophosphatase: PanNE5_19010.
  CTP => CMP. CTP + H2O <=> CMP + Diphosphate (R00515, EC 3.6.1.-). Catalysed by nucleoside triphosphate pyrophosphatase: PanNE5_25030.
  XTP => Xanthosine 5'-phosphate. XTP + H2O <=> Xanthosine 5'-phosphate + Diphosphate (R02720, EC 3.6.1.66). Catalysed by XTP/dITP diphosphohydrolase: PanNE5_32100.
  dIDP <=> dITP. ATP + dIDP <=> ADP + dITP (R03530, EC 2.7.4.6). Catalysed by nucleoside-diphosphate kinase: ndk.
  dITP => 2'-Deoxyinosine 5'-phosphate. dITP + H2O <=> 2'-Deoxyinosine 5'-phosphate + Diphosphate (R03531, EC 3.6.1.66). Catalysed by XTP/dITP diphosphohydrolase: PanNE5_32100.
  2'-Deoxyinosine 5'-phosphate => Deoxyinosine. 2'-Deoxyinosine 5'-phosphate + H2O <=> Deoxyinosine + Orthophosphate (R12958, EC 3.1.3.5). Catalysed by 5'-nucleotidase: PanNE5_06230; 5'/3'-nucleotidase: surE.
  IDP <=> ITP. ATP + IDP <=> ADP + ITP (R00722, EC 2.7.4.6). Catalysed by nucleoside-diphosphate kinase: ndk.
  dAMP <=> dADP. ATP + dAMP <=> ADP + dADP (R01547, EC 2.7.4.3). Catalysed by adenylate kinase: adk.
  dAMP => Deoxyadenosine. dAMP + H2O <=> Deoxyadenosine + Orthophosphate (R02088, EC 3.1.3.5). Catalysed by 5'-nucleotidase: PanNE5_06230; 5'/3'-nucleotidase: surE.

Modules complete in this genome
  Adenine ribonucleotide biosynthesis, IMP => ADP,ATP (M00049)
  Guanine ribonucleotide biosynthesis, IMP => GDP,GTP (M00050)
  Pyrimidine ribonucleotide biosynthesis, UMP => UDP/UTP,CDP/CTP (M00052)
  Deoxyribonucleotide biosynthesis, ADP/GDP/CDP/UDP => dATP/dGTP/dCTP/dUTP (M00053)
  Pyrimidine deoxyribonucleotide biosynthesis, UDP => dTTP (M00938)
  Guanine ribonucleotide degradation, GMP => Urate (M00959)
  Adenine ribonucleotide degradation, AMP => Urate (M00958)
